KBase model GCF_000953195.1: Fatty acid elongation
Organism: Acholeplasma oculi
6 reactions and 1 gene.
The model file names no subsystems; reactions are grouped by the subsystem or pathway that their identifiers have in BiGG, VMH, KEGG or MetaCyc, so a group may be only a fragment of its pathway.

- Acetyl-CoA + Hexanoyl-CoA <-> CoA + 3-Oxooctanoyl-CoA in the cytosol. Hexanoyl-CoA:acetyl-CoA C-acyltransferase (EC 2.3.1.16), encoded by VV22_RS03230.
- Acetyl-CoA + Octanoyl-CoA <-> CoA + 3-Oxodecanoyl-CoA in the cytosol. Octanoyl-CoA:acetyl-CoA C-acyltransferase (EC 2.3.1.16), encoded by VV22_RS03230.
- Acetyl-CoA + Myristoyl-CoA <-> CoA + 3-Oxopalmitoyl-CoA in the cytosol. myristoyl-CoA:acetylCoA C-myristoyltransferase (EC 2.3.1.155, 2.3.1.16), encoded by VV22_RS03230.
- Acetyl-CoA + Decanoyl-CoA <-> CoA + 3-Oxododecanoyl-CoA in the cytosol. Decanoyl-CoA:acetyl-CoA C-acyltransferase (EC 2.3.1.16), encoded by VV22_RS03230.
- Acetyl-CoA + Butyryl-CoA <-> CoA + 3-Oxohexanoyl-CoA in the cytosol. butanoyl-CoA:acetyl-CoA C-butanoyltransferase (EC 2.3.1.16, 2.3.1.9), encoded by VV22_RS03230 or VV22_RS03230.
- Acetyl-CoA + Lauroyl-CoA <-> CoA + 3-Oxotetradecanoyl-CoA in the cytosol. Lauroyl-CoA:acetyl-CoA C-acyltransferase (EC 2.3.1.16), encoded by VV22_RS03230.